A KEGG organism pathway
Organism: Gottfriedia acidiceleris (Prokaryotes > Bacteria > Bacilli > Gottfriedia) (part 2 of 8)
Genes are placed on KEGG's reference pathway by orthology. The organism may not use every step.

Reaction sequence 7:
9. 1-(5'-Phosphoribosyl)-5-amino-4-(N-succinocarboxamide)-imidazole <=> 1-(5'-Phosphoribosyl)-5-amino-4-imidazolecarboxamide. 1-(5'-Phosphoribosyl)-5-amino-4-(N-succinocarboxamide)-imidazole <=> Fumarate + 1-(5'-Phosphoribosyl)-5-amino-4-imidazolecarboxamide (R04559, EC 4.3.2.2). Catalysed by adenylosuccinate lyase: purB (MY490_01625).
10. 1-(5'-Phosphoribosyl)-5-amino-4-imidazolecarboxamide <=> 1-(5'-Phosphoribosyl)-5-formamido-4-imidazolecarboxamide. 10-Formyltetrahydrofolate + 1-(5'-Phosphoribosyl)-5-amino-4-imidazolecarboxamide <=> Tetrahydrofolate + 1-(5'-Phosphoribosyl)-5-formamido-4-imidazolecarboxamide (R04560, EC 2.1.2.3). Catalysed by phosphoribosylaminoimidazolecarboxamide formyltransferase / IMP cyclohydrolase: purH (MY490_01665).
11. 1-(5'-Phosphoribosyl)-5-formamido-4-imidazolecarboxamide <=> IMP. IMP + H2O <=> 1-(5'-Phosphoribosyl)-5-formamido-4-imidazolecarboxamide (R01127, EC 3.5.4.10). Catalysed by phosphoribosylaminoimidazolecarboxamide formyltransferase / IMP cyclohydrolase: purH.

Reaction sequence 8:
1. L-Methionine <=> S-Adenosyl-L-methionine. Orthophosphate + Diphosphate + S-Adenosyl-L-methionine <=> ATP + L-Methionine + H2O (R00177, EC 2.5.1.6). Catalysed by S-adenosylmethionine synthetase: metK (MY490_03635).
2. S-Adenosyl-L-methionine <=> S-Adenosylmethioninamine. S-Adenosyl-L-methionine + H+ <=> S-Adenosylmethioninamine + CO2 (R00178, EC 4.1.1.50). Catalysed by S-adenosylmethionine decarboxylase: speD (MY490_03690), speD (MY490_04625).
3. S-Adenosylmethioninamine <=> 5'-Methylthioadenosine. S-Adenosylmethioninamine + Putrescine <=> 5'-Methylthioadenosine + Spermidine (R01920, EC 2.5.1.16). Catalysed by spermidine synthase: speE (MY490_21455).
4. 5'-Methylthioadenosine <=> 5-Methylthio-D-ribose. 5'-Methylthioadenosine + H2O <=> Adenine + 5-Methylthio-D-ribose (R01401, EC 3.2.2.9). Catalysed by adenosylhomocysteine nucleosidase: mtnN (MY490_05690).
5. 5-Methylthio-D-ribose <=> S-Methyl-5-thio-D-ribose 1-phosphate. ATP + 5-Methylthio-D-ribose <=> ADP + S-Methyl-5-thio-D-ribose 1-phosphate (R04143, EC 2.7.1.100). Catalysed by 5-methylthioribose kinase: mtnK (MY490_13385).
* Alternative to steps 4-5: 5'-Methylthioadenosine <=> S-Methyl-5-thio-D-ribose 1-phosphate. 5'-Methylthioadenosine + Orthophosphate <=> Adenine + S-Methyl-5-thio-D-ribose 1-phosphate (R01402, EC 2.4.2.28). Catalysed by purine-nucleoside/S-methyl-5'-thioadenosine phosphorylase / adenosine deaminase: pgeF (MY490_15090).
6. S-Methyl-5-thio-D-ribose 1-phosphate <=> S-Methyl-5-thio-D-ribulose 1-phosphate (R04420, EC 5.3.1.23). Catalysed by methylthioribose-1-phosphate isomerase: mtnA (MY490_13380).
7. S-Methyl-5-thio-D-ribulose 1-phosphate <=> 2,3-Diketo-5-methylthiopentyl-1-phosphate. S-Methyl-5-thio-D-ribulose 1-phosphate <=> 2,3-Diketo-5-methylthiopentyl-1-phosphate + H2O (R07392, EC 4.2.1.109). Catalysed by methylthioribulose-1-phosphate dehydratase: MY490_13410, mtnB (MY490_15810).
8. 2,3-Diketo-5-methylthiopentyl-1-phosphate <=> 2-Hydroxy-3-keto-5-methylthiopentenyl-1-phosphate (R07393, EC 5.3.2.5). Catalysed by 2,3-diketo-5-methylthiopentyl-1-phosphate enolase: MY490_13400.
9. 2-Hydroxy-3-keto-5-methylthiopentenyl-1-phosphate <=> 1,2-Dihydroxy-5-(methylthio)pent-1-en-3-one. 2-Hydroxy-3-keto-5-methylthiopentenyl-1-phosphate + H2O <=> 1,2-Dihydroxy-5-(methylthio)pent-1-en-3-one + Orthophosphate (R07394, EC 3.1.3.87). Catalysed by 2-hydroxy-3-keto-5-methylthiopentenyl-1-phosphate phosphatase: MY490_13405.
10. 1,2-Dihydroxy-5-(methylthio)pent-1-en-3-one <=> 4-Methylthio-2-oxobutanoic acid. 1,2-Dihydroxy-5-(methylthio)pent-1-en-3-one + Oxygen <=> 4-Methylthio-2-oxobutanoic acid + Formate (R07364, EC 1.13.11.54). Catalysed by 1,2-dihydroxy-3-keto-5-methylthiopentene dioxygenase: MY490_13415.
11. 4-Methylthio-2-oxobutanoic acid => L-Methionine. L-Glutamine + 4-Methylthio-2-oxobutanoic acid <=> 2-Oxoglutaramate + L-Methionine (R12507, EC 2.6.1.117). Catalysed by L-glutamine---4-(methylsulfanyl)-2-oxobutanoate aminotransferase: MY490_13395.

Reaction sequence 9:
1. alpha-D-Glucose <=> alpha-D-Glucose 6-phosphate. ATP + alpha-D-Glucose <=> ADP + alpha-D-Glucose 6-phosphate (R01786, EC 2.7.1.2). Catalysed by glucokinase: MY490_07535, MY490_21785.
2. alpha-D-Glucose 6-phosphate <=> D-Fructose 6-phosphate. Reaction R13199 (MY490_19250), as in step 9 of reaction sequence 5.
3. D-Fructose 6-phosphate <=> D-Fructose 1,6-bisphosphate. ATP + D-Fructose 6-phosphate <=> ADP + D-Fructose 1,6-bisphosphate (R00756, EC 2.7.1.11). Catalysed by 6-phosphofructokinase 1: pfkA (MY490_04535).
4. D-Fructose 1,6-bisphosphate <=> Glycerone phosphate + D-Glyceraldehyde 3-phosphate (R01068, EC 4.1.2.13). Catalysed by fructose-bisphosphate aldolase, class II: MY490_21350.
5. Glycerone phosphate <=> D-Glyceraldehyde 3-phosphate. D-Glyceraldehyde 3-phosphate <=> Glycerone phosphate (R01015, EC 5.3.1.1). Catalysed by triosephosphate isomerase (TIM): tpiA (MY490_20065).
6. D-Glyceraldehyde 3-phosphate <=> 3-Phospho-D-glyceroyl phosphate. D-Glyceraldehyde 3-phosphate + Orthophosphate + NAD+ <=> 3-Phospho-D-glyceroyl phosphate + NADH + H+ (R01061, EC 1.2.1.12, 1.2.1.59). Catalysed by glyceraldehyde 3-phosphate dehydrogenase (phosphorylating): gap (MY490_20075); glyceraldehyde-3-phosphate dehydrogenase (NAD(P)+) (phosphorylating): MY490_04620. Alternatively: D-Glyceraldehyde 3-phosphate + Orthophosphate + NADP+ <=> 3-Phospho-D-glyceroyl phosphate + NADPH + H+ (R01063, EC 1.2.1.59). Catalysed by glyceraldehyde-3-phosphate dehydrogenase (NAD(P)+) (phosphorylating): MY490_04620.
7. 3-Phospho-D-glyceroyl phosphate <=> 3-Phospho-D-glycerate. ATP + 3-Phospho-D-glycerate <=> ADP + 3-Phospho-D-glyceroyl phosphate (R01512, EC 2.7.2.3). Catalysed by phosphoglycerate kinase: MY490_20070.
8. 3-Phospho-D-glycerate <=> 2-Phospho-D-glycerate. 2-Phospho-D-glycerate <=> 3-Phospho-D-glycerate (R01518, EC 5.4.2.11, 5.4.2.12). Catalysed by 2,3-bisphosphoglycerate-dependent phosphoglycerate mutase: MY490_10860, gpmA (MY490_11650), MY490_13830; 2,3-bisphosphoglycerate-independent phosphoglycerate mutase: gpmI (MY490_20060).
9. 2-Phospho-D-glycerate <=> Phosphoenolpyruvate. 2-Phospho-D-glycerate <=> Phosphoenolpyruvate + H2O (R00658, EC 4.2.1.11). Catalysed by enolase 1/2/3: eno (MY490_20055).
10. Phosphoenolpyruvate <=> Pyruvate. ATP + Pyruvate <=> ADP + Phosphoenolpyruvate (R00200, EC 2.7.1.40). Catalysed by pyruvate kinase: pyk (MY490_04540), pyk (MY490_11765).

Reaction sequence 10 (genes listed for only part of it):
1. Catechol <=> 2-Hydroxymuconate semialdehyde. Catechol + Oxygen <=> 2-Hydroxymuconate semialdehyde (R00816, EC 1.13.11.2). Catalysed by catechol 2,3-dioxygenase: MY490_07185.
2. 2-Hydroxymuconate semialdehyde <=> 2-Hydroxymuconate. 2-Hydroxymuconate semialdehyde + NAD+ + H2O <=> 2-Hydroxymuconate + NADH + H+ (R02762, EC 1.2.1.85). Catalysed by aminomuconate-semialdehyde/2-hydroxymuconate-6-semialdehyde dehydrogenase: MY490_08555.
3. 2-Hydroxymuconate <=> gamma-Oxalocrotonate (R03966, EC 5.3.2.6). Catalysed by 4-oxalocrotonate tautomerase: MY490_08580, MY490_21475.
4. gamma-Oxalocrotonate <=> 2-Hydroxy-2,4-pentadienoate. gamma-Oxalocrotonate <=> 2-Hydroxy-2,4-pentadienoate + CO2 (R02602, EC 4.1.1.77). Catalysed by 2-oxo-3-hexenedioate decarboxylase: MY490_08575.
5. 2-Hydroxy-2,4-pentadienoate <=> 4-Hydroxy-2-oxopentanoate. 2-Hydroxy-2,4-pentadienoate + H2O <=> 4-Hydroxy-2-oxopentanoate (R02601, EC 4.2.1.80). Catalysed by 2-keto-4-pentenoate hydratase: MY490_08560.
6. 4-Hydroxy-2-oxopentanoate <=> Pyruvate + Acetaldehyde. Acetaldehyde + Pyruvate <=> 4-Hydroxy-2-oxopentanoate (R00750, EC 4.1.3.39). Catalysed by 4-hydroxy 2-oxovalerate aldolase: dmpG (MY490_08570), MY490_20825.
7. Acetaldehyde <=> Acetyl-CoA. Acetaldehyde + CoA + NAD+ <=> Acetyl-CoA + NADH + H+ (R00228, EC 1.2.1.10). Catalysed by acetaldehyde dehydrogenase / alcohol dehydrogenase: adhE (MY490_14160), adhE (MY490_15910); acetaldehyde dehydrogenase: MY490_08565.
8. New starting compound: 4-Methylcatechol <=> 2-Hydroxy-5-methyl-cis,cis-muconic semialdehyde. 4-Methylcatechol + Oxygen <=> 2-Hydroxy-5-methyl-cis,cis-muconic semialdehyde (R05295, EC 1.13.11.2). Catalysed by catechol 2,3-dioxygenase: MY490_07185.
9. 2-Hydroxy-5-methyl-cis,cis-muconic semialdehyde <=> 2-Hydroxy-5-methyl-cis,cis-muconate. 2-Hydroxy-5-methyl-cis,cis-muconic semialdehyde + NAD+ + H2O <=> 2-Hydroxy-5-methyl-cis,cis-muconate + NADH + H+ (R05353, EC 1.2.1.85). Catalysed by aminomuconate-semialdehyde/2-hydroxymuconate-6-semialdehyde dehydrogenase: MY490_08555.
10. 2-Hydroxy-5-methyl-cis,cis-muconate <=> 2-Oxo-5-methyl-cis-muconate (R05389, EC 5.3.2.6). Catalysed by 4-oxalocrotonate tautomerase: MY490_08580, MY490_21475.
11. 2-Oxo-5-methyl-cis-muconate <=> 2-Hydroxy-cis-hex-2,4-dienoate. 2-Oxo-5-methyl-cis-muconate <=> 2-Hydroxy-cis-hex-2,4-dienoate + CO2 (R05374, EC 4.1.1.77). Catalysed by 2-oxo-3-hexenedioate decarboxylase: MY490_08575.
12. 2-Hydroxy-cis-hex-2,4-dienoate <=> 4-Hydroxy-2-oxohexanoic acid. Reaction R05864. No gene is listed for this step.
13. 4-Hydroxy-2-oxohexanoic acid <=> Pyruvate + Propanal. Reaction R05298. No gene is listed for this step.
14. Propanal <=> Propanoyl-CoA. Reaction R09097. No gene is listed for this step.

Reaction sequence 11:
1. 5-Phospho-alpha-D-ribose 1-diphosphate <=> 1-(5-Phospho-D-ribosyl)-ATP. 1-(5-Phospho-D-ribosyl)-ATP + Diphosphate <=> ATP + 5-Phospho-alpha-D-ribose 1-diphosphate (R01071, EC 2.4.2.17). Catalysed by ATP phosphoribosyltransferase: hisG (MY490_14110); ATP phosphoribosyltransferase regulatory subunit: MY490_14115.
2. 1-(5-Phospho-D-ribosyl)-ATP <=> Phosphoribosyl-AMP. 1-(5-Phospho-D-ribosyl)-ATP + H2O <=> Phosphoribosyl-AMP + Diphosphate (R04035, EC 3.6.1.31). Catalysed by phosphoribosyl-AMP cyclohydrolase / phosphoribosyl-ATP pyrophosphohydrolase: hisIE (MY490_14080).
3. Phosphoribosyl-AMP <=> 5-(5-Phospho-D-ribosylaminoformimino)-1-(5-phosphoribosyl)-imidazole-4-carboxamide. Phosphoribosyl-AMP + H2O <=> 5-(5-Phospho-D-ribosylaminoformimino)-1-(5-phosphoribosyl)-imidazole-4-carboxamide (R04037, EC 3.5.4.19). Catalysed by phosphoribosyl-AMP cyclohydrolase / phosphoribosyl-ATP pyrophosphohydrolase: hisIE.
4. 5-(5-Phospho-D-ribosylaminoformimino)-1-(5-phosphoribosyl)-imidazole-4-carboxamide <=> N-(5'-Phospho-D-1'-ribulosylformimino)-5-amino-1-(5''-phospho-D-ribosyl)-4-imidazolecarboxamide (R04640, EC 5.3.1.16). Catalysed by phosphoribosylformimino-5-aminoimidazole carboxamide ribotide isomerase: hisA (MY490_14090).
5. N-(5'-Phospho-D-1'-ribulosylformimino)-5-amino-1-(5''-phospho-D-ribosyl)-4-imidazolecarboxamide <=> D-erythro-1-(Imidazol-4-yl)glycerol 3-phosphate. N-(5'-Phospho-D-1'-ribulosylformimino)-5-amino-1-(5''-phospho-D-ribosyl)-4-imidazolecarboxamide + L-Glutamine <=> D-erythro-1-(Imidazol-4-yl)glycerol 3-phosphate + 1-(5'-Phosphoribosyl)-5-amino-4-imidazolecarboxamide + L-Glutamate (R04558, EC 4.3.2.10). Catalysed by imidazole glycerol-phosphate synthase subunit HisF: hisF (MY490_14085); imidazole glycerol-phosphate synthase subunit HisH: hisH (MY490_14095).
6. D-erythro-1-(Imidazol-4-yl)glycerol 3-phosphate <=> 3-(Imidazol-4-yl)-2-oxopropyl phosphate. D-erythro-1-(Imidazol-4-yl)glycerol 3-phosphate <=> 3-(Imidazol-4-yl)-2-oxopropyl phosphate + H2O (R03457, EC 4.2.1.19). Catalysed by imidazoleglycerol-phosphate dehydratase: hisB (MY490_14100).
7. 3-(Imidazol-4-yl)-2-oxopropyl phosphate <=> L-Histidinol phosphate. L-Histidinol phosphate + 2-Oxoglutarate <=> 3-(Imidazol-4-yl)-2-oxopropyl phosphate + L-Glutamate (R03243, EC 2.6.1.9). Catalysed by histidinol-phosphate aminotransferase: hisC (MY490_14195).
8. L-Histidinol phosphate <=> L-Histidinol. L-Histidinol phosphate + H2O <=> L-Histidinol + Orthophosphate (R03013, EC 3.1.3.15). Catalysed by histidinol-phosphatase (PHP family): hisJ (MY490_14075).
9. L-Histidinol <=> L-Histidinal. L-Histidinol + NAD+ <=> L-Histidinal + NADH + H+ (R03012, EC 1.1.1.23). Catalysed by histidinol dehydrogenase: hisD (MY490_14105).
10. L-Histidinal <=> L-Histidine. L-Histidinal + H2O + NAD+ <=> L-Histidine + NADH + H+ (R01163, EC 1.1.1.23). Catalysed by histidinol dehydrogenase: hisD.

Reaction sequence 12:
1. L-Aspartate <=> 4-Phospho-L-aspartate. ATP + L-Aspartate <=> ADP + 4-Phospho-L-aspartate (R00480, EC 2.7.2.4). Catalysed by aspartate kinase: MY490_04935, MY490_07645, dapG (MY490_14425).
2. 4-Phospho-L-aspartate <=> L-Aspartate 4-semialdehyde. L-Aspartate 4-semialdehyde + Orthophosphate + NADP+ <=> 4-Phospho-L-aspartate + NADPH + H+ (R02291, EC 1.2.1.11). Catalysed by aspartate-semialdehyde dehydrogenase: asd (MY490_14430).
3. L-Aspartate 4-semialdehyde <=> (2S,4S)-4-Hydroxy-2,3,4,5-tetrahydrodipicolinate. L-Aspartate 4-semialdehyde + Pyruvate <=> (2S,4S)-4-Hydroxy-2,3,4,5-tetrahydrodipicolinate + H2O (R10147, EC 4.3.3.7). Catalysed by 4-hydroxy-tetrahydrodipicolinate synthase: dapA (MY490_14420).
4. (2S,4S)-4-Hydroxy-2,3,4,5-tetrahydrodipicolinate <=> 2,3,4,5-Tetrahydrodipicolinate. 2,3,4,5-Tetrahydrodipicolinate + NAD+ + H2O <=> (2S,4S)-4-Hydroxy-2,3,4,5-tetrahydrodipicolinate + NADH + H+ (R04198, EC 1.17.1.8). Catalysed by 4-hydroxy-tetrahydrodipicolinate reductase: dapB (MY490_09160). Alternatively: 2,3,4,5-Tetrahydrodipicolinate + NADP+ + H2O <=> (2S,4S)-4-Hydroxy-2,3,4,5-tetrahydrodipicolinate + NADPH + H+ (R04199, EC 1.17.1.8). Catalysed by 4-hydroxy-tetrahydrodipicolinate reductase: dapB.
5. 2,3,4,5-Tetrahydrodipicolinate <=> N-Acetyl-L-2-amino-6-oxopimelate. 2,3,4,5-Tetrahydrodipicolinate + Acetyl-CoA + H2O <=> N-Acetyl-L-2-amino-6-oxopimelate + CoA (R04364, EC 2.3.1.89). Catalysed by tetrahydrodipicolinate N-acetyltransferase: dapD (MY490_15555).
6. N-Acetyl-L-2-amino-6-oxopimelate <=> N6-Acetyl-LL-2,6-diaminoheptanedioate. N6-Acetyl-LL-2,6-diaminoheptanedioate + 2-Oxoglutarate <=> N-Acetyl-L-2-amino-6-oxopimelate + L-Glutamate (R04467, EC 2.6.1.-). Catalysed by aminotransferase: MY490_15640.
7. N6-Acetyl-LL-2,6-diaminoheptanedioate <=> LL-2,6-Diaminoheptanedioate. N6-Acetyl-LL-2,6-diaminoheptanedioate + H2O <=> Acetate + LL-2,6-Diaminoheptanedioate (R02733, EC 3.5.1.47). Catalysed by N-acetyldiaminopimelate deacetylase: MY490_15550.
8. LL-2,6-Diaminoheptanedioate <=> meso-2,6-Diaminoheptanedioate (R02735, EC 5.1.1.7). Catalysed by diaminopimelate epimerase: dapF (MY490_19350).
9. meso-2,6-Diaminoheptanedioate <=> L-Lysine. meso-2,6-Diaminoheptanedioate <=> L-Lysine + CO2 (R00451, EC 4.1.1.20). Catalysed by diaminopimelate decarboxylase: lysA (MY490_01210).

Reaction sequence 13 (genes listed for only part of it):
1. L-Aspartate <=> 4-Phospho-L-aspartate. Reaction R00480 (MY490_04935, MY490_07645, dapG), as in step 1 of reaction sequence 12.
2. 4-Phospho-L-aspartate <=> L-Aspartate 4-semialdehyde. Reaction R02291 (asd), as in step 2 of reaction sequence 12.
3. L-Aspartate 4-semialdehyde <=> L-Homoserine. L-Homoserine + NAD+ <=> L-Aspartate 4-semialdehyde + NADH + H+ (R01773, EC 1.1.1.3). Catalysed by homoserine dehydrogenase: MY490_12090. Alternatively: L-Homoserine + NADP+ <=> L-Aspartate 4-semialdehyde + NADPH + H+ (R01775, EC 1.1.1.3). Catalysed by homoserine dehydrogenase: MY490_12090.
4. L-Homoserine <=> O-Succinyl-L-homoserine. Succinyl-CoA + L-Homoserine <=> CoA + O-Succinyl-L-homoserine (R01777, EC 2.3.1.46). Catalysed by homoserine O-succinyltransferase/O-acetyltransferase: metA (MY490_12095).
5. O-Succinyl-L-homoserine <=> L-Cystathionine. O-Succinyl-L-homoserine + L-Cysteine <=> L-Cystathionine + Succinate (R03260, EC 2.5.1.48). Catalysed by cystathionine gamma-synthase: MY490_13875.
6. From the product of step 3: L-Homoserine <=> O-Phospho-L-homoserine. ATP + L-Homoserine <=> ADP + O-Phospho-L-homoserine (R01771, EC 2.7.1.39). Catalysed by homoserine kinase: thrB (MY490_12080).
7. O-Phospho-L-homoserine <=> L-Cystathionine. Reaction R13363. No gene is listed for this step.
8. L-Cystathionine <=> L-Homocysteine. L-Cystathionine + H2O <=> L-Homocysteine + Ammonia + Pyruvate (R01286, EC 4.4.1.13). Catalysed by cysteine-S-conjugate beta-lyase: MY490_08850, MY490_13870; cysteine-S-conjugate beta-lyase: MY490_03065, MY490_13560.
9. L-Homocysteine <=> L-Methionine. 5-Methyltetrahydrofolate + L-Homocysteine <=> Tetrahydrofolate + L-Methionine (R00946, EC 2.1.1.13). Catalysed by 5-methyltetrahydrofolate--homocysteine methyltransferase: metH (MY490_12100); methionine synthase / methylenetetrahydrofolate reductase (NADH): MY490_12105. Alternatively: 5-Methyltetrahydropteroyltri-L-glutamate + L-Homocysteine <=> Tetrahydropteroyltri-L-glutamate + L-Methionine (R04405, EC 2.1.1.14). Catalysed by 5-methyltetrahydropteroyltriglutamate--homocysteine methyltransferase: metE (MY490_13985).

Reaction sequence 14:
1. GTP <=> 2,5-Diamino-6-(5-phospho-D-ribosylamino)pyrimidin-4(3H)-one. GTP + 4 H2O <=> Formate + 2,5-Diamino-6-(5-phospho-D-ribosylamino)pyrimidin-4(3H)-one + 2 Orthophosphate (R00425, EC 3.5.4.25). Catalysed by GTP cyclohydrolase II: MY490_17815; 3,4-dihydroxy 2-butanone 4-phosphate synthase / GTP cyclohydrolase II: MY490_18505.
2. 2,5-Diamino-6-(5-phospho-D-ribosylamino)pyrimidin-4(3H)-one <=> 5-Amino-6-(5'-phosphoribosylamino)uracil. 2,5-Diamino-6-(5-phospho-D-ribosylamino)pyrimidin-4(3H)-one + H2O <=> 5-Amino-6-(5'-phosphoribosylamino)uracil + Ammonia (R03459, EC 3.5.4.26). Catalysed by diaminohydroxyphosphoribosylaminopyrimidine deaminase / 5-amino-6-(5-phosphoribosylamino)uracil reductase: ribD (MY490_17810).
3. 5-Amino-6-(5'-phosphoribosylamino)uracil <=> 5-Amino-6-(5'-phospho-D-ribitylamino)uracil. 5-Amino-6-(5'-phospho-D-ribitylamino)uracil + NADP+ <=> 5-Amino-6-(5'-phosphoribosylamino)uracil + NADPH + H+ (R03458, EC 1.1.1.193). Catalysed by diaminohydroxyphosphoribosylaminopyrimidine deaminase / 5-amino-6-(5-phosphoribosylamino)uracil reductase: ribD.
4. 5-Amino-6-(5'-phospho-D-ribitylamino)uracil <=> 5-Amino-6-(1-D-ribitylamino)uracil. 5-Amino-6-(5'-phospho-D-ribitylamino)uracil + H2O <=> 5-Amino-6-(1-D-ribitylamino)uracil + Orthophosphate (R07280, EC 3.1.3.104). Catalysed by 5-amino-6-(5-phospho-D-ribitylamino)uracil phosphatase: MY490_16875.
5. New starting compound: D-Ribulose 5-phosphate <=> L-3,4-Dihydroxybutan-2-one 4-phosphate. D-Ribulose 5-phosphate <=> L-3,4-Dihydroxybutan-2-one 4-phosphate + Formate (R07281, EC 4.1.99.12). Catalysed by 3,4-dihydroxy 2-butanone 4-phosphate synthase / GTP cyclohydrolase II: MY490_18505.
6. 5-Amino-6-(1-D-ribitylamino)uracil + L-3,4-Dihydroxybutan-2-one 4-phosphate <=> 6,7-Dimethyl-8-(D-ribityl)lumazine. 5-Amino-6-(1-D-ribitylamino)uracil + L-3,4-Dihydroxybutan-2-one 4-phosphate <=> 6,7-Dimethyl-8-(D-ribityl)lumazine + 2 H2O + Orthophosphate (R04457, EC 2.5.1.78). Catalysed by 6,7-dimethyl-8-ribityllumazine synthase: ribE (MY490_18500).
7. 6,7-Dimethyl-8-(D-ribityl)lumazine <=> Riboflavin. 2 6,7-Dimethyl-8-(D-ribityl)lumazine <=> Riboflavin + 5-Amino-6-(1-D-ribitylamino)uracil (R00066, EC 2.5.1.9). Catalysed by riboflavin synthase: ribE (MY490_18510).
8. Riboflavin <=> FMN. ATP + Riboflavin <=> ADP + FMN (R00549, EC 2.7.1.26). Catalysed by riboflavin kinase / FMN adenylyltransferase: ribF (MY490_14485).
9. FMN <=> FAD. ATP + FMN <=> Diphosphate + FAD (R00161, EC 2.7.7.2). Catalysed by riboflavin kinase / FMN adenylyltransferase: ribF.

Reaction sequence 15:
1. Oxaloacetate <=> Phosphoenolpyruvate. ATP + Oxaloacetate <=> ADP + Phosphoenolpyruvate + CO2 (R00341, EC 4.1.1.49). Catalysed by phosphoenolpyruvate carboxykinase (ATP): pckA (MY490_03630).
2. Phosphoenolpyruvate <=> 2-Phospho-D-glycerate. Reaction R00658 (eno), as in step 9 of reaction sequence 9.
3. 2-Phospho-D-glycerate <=> 3-Phospho-D-glycerate. Reaction R01518 (MY490_10860, gpmA, MY490_13830, gpmI), as in step 8 of reaction sequence 9.
4. 3-Phospho-D-glycerate <=> 3-Phospho-D-glyceroyl phosphate. Reaction R01512 (MY490_20070), as in step 7 of reaction sequence 9.
5. 3-Phospho-D-glyceroyl phosphate <=> D-Glyceraldehyde 3-phosphate. Reaction R01061 (gap, MY490_04620), as in step 6 of reaction sequence 9. Alternatively: Reaction R01063 (MY490_04620), as in step 6 of reaction sequence 9.
6. D-Glyceraldehyde 3-phosphate <=> Glycerone phosphate. Reaction R01015 (tpiA), as in step 5 of reaction sequence 9.
7. Glycerone phosphate + D-Glyceraldehyde 3-phosphate <=> D-Fructose 1,6-bisphosphate. Reaction R01068 (MY490_21350), as in step 4 of reaction sequence 9.
8. D-Fructose 1,6-bisphosphate <=> D-Fructose 6-phosphate. D-Fructose 1,6-bisphosphate + H2O <=> D-Fructose 6-phosphate + Orthophosphate (R00762, EC 3.1.3.11). Catalysed by fructose-1,6-bisphosphatase II: glpX (MY490_21340).

Reaction sequence 16:
1. Chorismate <=> Isochorismate (R01717, EC 5.4.4.2). Catalysed by menaquinone-specific isochorismate synthase: MY490_03560.
2. Isochorismate <=> 2-Succinyl-5-enolpyruvyl-6-hydroxy-3-cyclohexene-1-carboxylate. Isochorismate + 2-Oxoglutarate <=> 2-Succinyl-5-enolpyruvyl-6-hydroxy-3-cyclohexene-1-carboxylate + CO2 (R08165, EC 2.2.1.9). Catalysed by 2-succinyl-5-enolpyruvyl-6-hydroxy-3-cyclohexene-1-carboxylate synthase: menD (MY490_03565).
3. 2-Succinyl-5-enolpyruvyl-6-hydroxy-3-cyclohexene-1-carboxylate <=> (1R,6R)-6-Hydroxy-2-succinylcyclohexa-2,4-diene-1-carboxylate. 2-Succinyl-5-enolpyruvyl-6-hydroxy-3-cyclohexene-1-carboxylate <=> (1R,6R)-6-Hydroxy-2-succinylcyclohexa-2,4-diene-1-carboxylate + Pyruvate (R08166, EC 4.2.99.20). Catalysed by 2-succinyl-6-hydroxy-2,4-cyclohexadiene-1-carboxylate synthase: menH (MY490_03570).
4. (1R,6R)-6-Hydroxy-2-succinylcyclohexa-2,4-diene-1-carboxylate <=> 2-Succinylbenzoate. 2-Succinylbenzoate + H2O <=> (1R,6R)-6-Hydroxy-2-succinylcyclohexa-2,4-diene-1-carboxylate (R04031, EC 4.2.1.113). Catalysed by o-succinylbenzoate synthase: menC (MY490_03585), menC (MY490_16070).
5. 2-Succinylbenzoate <=> 2-Succinylbenzoyl-CoA. ATP + 2-Succinylbenzoate + CoA <=> AMP + Diphosphate + 2-Succinylbenzoyl-CoA (R04030, EC 6.2.1.26). Catalysed by o-succinylbenzoate---CoA ligase: MY490_03580.
6. 2-Succinylbenzoyl-CoA <=> 1,4-Dihydroxy-2-naphthoyl-CoA. 2-Succinylbenzoyl-CoA <=> 1,4-Dihydroxy-2-naphthoyl-CoA + H2O (R07263, EC 4.1.3.36). Catalysed by naphthoate synthase: menB (MY490_03575).
7. 1,4-Dihydroxy-2-naphthoyl-CoA <=> 1,4-Dihydroxy-2-naphthoate. 1,4-Dihydroxy-2-naphthoyl-CoA + H2O <=> 1,4-Dihydroxy-2-naphthoate + CoA (R07262, EC 3.1.2.28). Catalysed by 1,4-dihydroxy-2-naphthoyl-CoA hydrolase: MY490_19310.
8. 1,4-Dihydroxy-2-naphthoate + all-trans-Polyprenyl diphosphate <=> Demethylmenaquinol. all-trans-Polyprenyl diphosphate + 1,4-Dihydroxy-2-naphthoate <=> Demethylmenaquinol + Diphosphate + CO2 (R10757, EC 2.5.1.74). Catalysed by 1,4-dihydroxy-2-naphthoate polyprenyltransferase: MY490_03555.
9. Demethylmenaquinol <=> Menaquinol. Demethylmenaquinol + S-Adenosyl-L-methionine <=> Menaquinol + S-Adenosyl-L-homocysteine (R09736, EC 2.1.1.163). Catalysed by demethylmenaquinone methyltransferase / 2-methoxy-6-polyprenyl-1,4-benzoquinol methylase: MY490_09075.

Reaction sequence 17:
1. L-Glutamyl-tRNA(Glu) <=> (S)-4-Amino-5-oxopentanoate. L-Glutamyl-tRNA(Glu) + NADPH + H+ <=> (S)-4-Amino-5-oxopentanoate + tRNA(Glu) + NADP+ (R04109, EC 1.2.1.70). Catalysed by glutamyl-tRNA reductase: hemA (MY490_05240).
2. (S)-4-Amino-5-oxopentanoate <=> 5-Aminolevulinate. 5-Aminolevulinate <=> (S)-4-Amino-5-oxopentanoate (R02272, EC 5.4.3.8). Catalysed by glutamate-1-semialdehyde 2,1-aminomutase: MY490_03325, hemL (MY490_05265).
3. 5-Aminolevulinate <=> Porphobilinogen. 2 5-Aminolevulinate <=> Porphobilinogen + 2 H2O (R00036, EC 4.2.1.24). Catalysed by porphobilinogen synthase: hemB (MY490_05260).
4. Porphobilinogen <=> Hydroxymethylbilane. 4 Porphobilinogen + H2O <=> Hydroxymethylbilane + 4 Ammonia (R00084, EC 2.5.1.61). Catalysed by hydroxymethylbilane synthase: hemC (MY490_05250).
5. Hydroxymethylbilane <=> Uroporphyrinogen III. Hydroxymethylbilane <=> Uroporphyrinogen III + H2O (R03165, EC 4.2.1.75). Catalysed by uroporphyrinogen-III synthase: MY490_05255.
6. Uroporphyrinogen III <=> Coproporphyrinogen III. Uroporphyrinogen III <=> Coproporphyrinogen III + 4 CO2 (R03197, EC 4.1.1.37). Catalysed by uroporphyrinogen decarboxylase: hemE (MY490_17095).
7. Coproporphyrinogen III <=> Coproporphyrin III. Coproporphyrinogen III + 3 Oxygen <=> Coproporphyrin III + 3 Hydrogen peroxide (R04178, EC 1.3.3.15). Catalysed by protoporphyrinogen/coproporphyrinogen III oxidase: hemY (MY490_17085).
8. Coproporphyrin III <=> Fe-coproporphyrin III. Fe-coproporphyrin III + 2 H+ <=> Coproporphyrin III + Fe2+ (R11329, EC 4.99.1.9). Catalysed by protoporphyrin/coproporphyrin ferrochelatase: hemH (MY490_17090).
9. Fe-coproporphyrin III <=> Heme. Fe-coproporphyrin III + 2 Hydrogen peroxide <=> Heme + 2 CO2 + 4 H2O (R11522, EC 1.3.98.5). Catalysed by hydrogen peroxide-dependent heme synthase: MY490_21505.

Reaction sequence 18:
1. ADP <=> dADP. dADP + Thioredoxin disulfide + H2O <=> Thioredoxin + ADP (R02017, EC 1.17.4.1). Catalysed by ribonucleoside-diphosphate reductase alpha chain: MY490_02825; ribonucleoside-diphosphate reductase beta chain: nrdF (MY490_15750).
2. dADP <=> dATP. ATP + dADP <=> ADP + dATP (R01137, EC 2.7.4.6). Catalysed by nucleoside-diphosphate kinase: ndk (MY490_09085).
3. New starting compound: GDP <=> dGDP. dGDP + Thioredoxin disulfide + H2O <=> GDP + Thioredoxin (R02019, EC 1.17.4.1). Catalysed by ribonucleoside-diphosphate reductase alpha chain: MY490_02825; ribonucleoside-diphosphate reductase beta chain: nrdF.
4. dGDP <=> dGTP. ATP + dGDP <=> ADP + dGTP (R01857, EC 2.7.4.6). Catalysed by nucleoside-diphosphate kinase: ndk.
5. New starting compound: CDP <=> dCDP. dCDP + Thioredoxin disulfide + H2O <=> Thioredoxin + CDP (R02024, EC 1.17.4.1). Catalysed by ribonucleoside-diphosphate reductase alpha chain: MY490_02825; ribonucleoside-diphosphate reductase beta chain: nrdF.
6. dCDP <=> dCTP. ATP + dCDP <=> ADP + dCTP (R02326, EC 2.7.4.6). Catalysed by nucleoside-diphosphate kinase: ndk.
7. New starting compound: UDP <=> dUDP. dUDP + Thioredoxin disulfide + H2O <=> Thioredoxin + UDP (R02018, EC 1.17.4.1). Catalysed by ribonucleoside-diphosphate reductase alpha chain: MY490_02825; ribonucleoside-diphosphate reductase beta chain: nrdF.
8. dUDP <=> dUTP. ATP + dUDP <=> ADP + dUTP (R02331, EC 2.7.4.6). Catalysed by nucleoside-diphosphate kinase: ndk.

Reaction sequence 19:
1. L-Glutamyl-tRNA(Glu) <=> (S)-4-Amino-5-oxopentanoate. Reaction R04109 (hemA), as in step 1 of reaction sequence 17.
2. (S)-4-Amino-5-oxopentanoate <=> 5-Aminolevulinate. Reaction R02272 (MY490_03325, hemL), as in step 2 of reaction sequence 17.
3. 5-Aminolevulinate <=> Porphobilinogen. Reaction R00036 (hemB), as in step 3 of reaction sequence 17.
4. Porphobilinogen <=> Hydroxymethylbilane. Reaction R00084 (hemC), as in step 4 of reaction sequence 17.
5. Hydroxymethylbilane <=> Uroporphyrinogen III. Reaction R03165 (MY490_05255), as in step 5 of reaction sequence 17.
6. Uroporphyrinogen III <=> Precorrin 2. 2 S-Adenosyl-L-methionine + Uroporphyrinogen III <=> 2 S-Adenosyl-L-homocysteine + Precorrin 2 (R03194, EC 2.1.1.107). Catalysed by uroporphyrin-III C-methyltransferase: cobA (MY490_07665).
7. Precorrin 2 <=> Sirohydrochlorin. Precorrin 2 + NAD+ <=> Sirohydrochlorin + NADH + H+ (R03947, EC 1.3.1.76). Catalysed by precorrin-2 dehydrogenase: MY490_21575.
8. Sirohydrochlorin <=> Siroheme. Siroheme + 2 H+ <=> Fe2+ + Sirohydrochlorin (R02864, EC 4.99.1.4). Catalysed by sirohydrochlorin ferrochelatase: MY490_07660.

Reaction sequence 20:
1. GTP <=> Formamidopyrimidine nucleoside triphosphate. Reaction R00428 (folE), as in step 1 of reaction sequence 4.
2. Formamidopyrimidine nucleoside triphosphate <=> 2,5-Diaminopyrimidine nucleoside triphosphate. Reaction R05046 (folE), as in step 2 of reaction sequence 4.
3. 2,5-Diaminopyrimidine nucleoside triphosphate <=> 2,5-Diamino-6-(5'-triphosphoryl-3',4'-trihydroxy-2'-oxopentyl)-amino-4-oxopyrimidine. Reaction R05048 (folE), as in step 3 of reaction sequence 4.
4. 2,5-Diamino-6-(5'-triphosphoryl-3',4'-trihydroxy-2'-oxopentyl)-amino-4-oxopyrimidine <=> 7,8-Dihydroneopterin 3'-triphosphate. Reaction R04639 (folE), as in step 4 of reaction sequence 4.
5. 7,8-Dihydroneopterin 3'-triphosphate <=> 6-Carboxy-5,6,7,8-tetrahydropterin. 7,8-Dihydroneopterin 3'-triphosphate + H2O <=> 6-Carboxy-5,6,7,8-tetrahydropterin + Acetaldehyde + Triphosphate (R09959, EC 4.1.2.50). Catalysed by 6-pyruvoyltetrahydropterin/6-carboxytetrahydropterin synthase: queD (MY490_21670).
6. 6-Carboxy-5,6,7,8-tetrahydropterin <=> 7-Carboxy-7-carbaguanine. 6-Carboxy-5,6,7,8-tetrahydropterin <=> 7-Carboxy-7-carbaguanine + Ammonia (R10002, EC 4.3.99.3). Catalysed by 7-carboxy-7-deazaguanine synthase: queE (MY490_21675).
7. 7-Carboxy-7-carbaguanine <=> 7-Cyano-7-carbaguanine. 2 ATP + Ammonia + 7-Carboxy-7-carbaguanine <=> 2 AMP + 2 Diphosphate + 7-Cyano-7-carbaguanine (R09978, EC 6.3.4.20). Catalysed by 7-cyano-7-deazaguanine synthase: MY490_01065, queC (MY490_21665).

This pathway is Metabolic pathways - Gottfriedia acidiceleris.
KEGG pathway gaj01100
